Path2Models BMID000000141263: Glycerophospholipid metabolism
Organism: Yersinia pestis (strain D182038)
29 reactions and 24 genes.
The model assigns no subsystems; reactions are grouped by the KEGG pathway of their KEGG reaction, so a group may be only a fragment of its pathway. Arrows are two-way because the pipeline did not curate directions.

reaction | equation | compartment | EC | gene rule | PMID
MNXR58187_i: CDP-diacylglycerol:L-serine 3-phosphatidyltransferase | H(+) + CMP + 3-sn-phosphatidyl-L-serine <=> a CDP-diacylglycerol + L-serine | intracellular | 2.7.8.8 | YPD8_2860 | -
MNXR5890_i: CTP:phosphatidate cytidyltransferase | H(+) + diphosphate(3-) + a CDP-diacylglycerol <=> H(+) + a 1,2-diacylglycerol-3-phosphate + CTP(3-) | intracellular | 2.7.7.41 | YPD8_1217 or YPD8_2478 | -
MNXR7806_i: acyl-CoA:1-acyl-sn-glycerol-3-phosphate 2-O-acyltransferase | a 1,2-diacylglycerol-3-phosphate + CoA <=> 1-acyl-sn-glycerol 3-phosphate + acyl-CoA | intracellular | 2.3.1.51 | YPD8_0583 | -
MNXR6027_i: acyl-CoA:sn-glycerol-3-phosphate 1-O-acyltransferase | CoA + 1-acyl-sn-glycerol 3-phosphate <=> acyl-CoA + sn-glycerol 3-phosphate(2-) | intracellular | 2.3.1.15 | YPD8_0275 or YPD8_0561 or YPD8_2133 | -
MNXR2803_i: sn-Glycero-3-phosphoethanolamine glycerophosphohydrolase | H2O + sn-glycero-3-phosphoethanolamine zwitterion <=> H(+) + ethanolamine + sn-glycerol 3-phosphate(2-) | intracellular | 3.1.4.2, 3.1.4.46 | YPD8_3340 or YPD8_3374 | -
MNXR57369_i: L-1-phosphatidylethanolamine:L-serine phosphatidyltransferase | ethanolamine + 3-sn-phosphatidyl-L-serine <=> sn-glycero-3-phosphoethanolamine zwitterion + L-serine | intracellular | 2.7.8.29 | YPD8_0317 | -
MNXR56216_i: Phosphatidylethanolamine 2-acylhydrolase | H2O + sn-glycero-3-phosphoethanolamine zwitterion <=> H(+) + fatty acid anion + 1-acyl-sn-glycero-3-phosphoethanolamine | intracellular | 3.1.1.4 | YPD8_3381 | -
MNXR56256_i: Phosphatidylcholine 1-acylhydrolase | H(+) + 2-acylglycerophosphocholine + fatty acid anion <=> H(+) + a 1,2-diacyl-sn-glycero-3-phosphocholine + H2O | intracellular | 3.1.1.32 | YPD8_3381 | -
MNXR59236_i: Phosphatidylcholine 2-acylhydrolase | H(+) + fatty acid anion + 1-acylglycerophosphocholine <=> H(+) + a 1,2-diacyl-sn-glycero-3-phosphocholine + H2O | intracellular | 3.1.1.4 | YPD8_3381 | -
MNXR59587_i: Phosphatidylserine 1-acylhydrolase | H2O + 3-sn-phosphatidyl-L-serine <=> 2-acyl-sn-glycero-3-phosphoserine + fatty acid anion | intracellular | 3.1.1.32 | YPD8_3381 | -
MNXR56235_i: Phosphatidylethanolamine 1-acylhydrolase | H2O + sn-glycero-3-phosphoethanolamine zwitterion <=> H(+) + fatty acid anion + 2-acyl-sn-glycero-3-phosphoethanolamine | intracellular | 3.1.1.32 | YPD8_3381 | -
MNXR56242_i: 1-Acyl-sn-glycero-3-phosphoethanolamine aldehydohydrolase | H2O + 1-acyl-sn-glycero-3-phosphoethanolamine <=> H(+) + sn-glycero-3-phosphoethanolamine zwitterion + fatty acid anion | intracellular | 3.1.1.5 | YPD8_3377 | -
MNXR5602_i: L-2-Lysophosphatidylethanolamine aldehydohydrolase | H2O + 2-acyl-sn-glycero-3-phosphoethanolamine <=> sn-glycero-3-phosphoethanolamine zwitterion + fatty acid anion | intracellular | 3.1.1.5 | YPD8_3377 | -
MNXR56382_i: R02744 | H2O + 2-acylglycerophosphocholine <=> H(+) + L-alpha-glycerophosphocholine + fatty acid anion | intracellular | 3.1.1.5 | YPD8_3377 | -
MNXR54747_i: 1-Acyl-sn-glycero-3-phosphocholine acylhydrolase | H2O + 1-acylglycerophosphocholine <=> L-alpha-glycerophosphocholine + fatty acid anion | intracellular | 3.1.1.4, 3.1.1.5 | YPD8_3377 | -
MNXR2802_i: sn-Glycero-3-phosphocholine glycerophosphohydrolase | H2O + L-alpha-glycerophosphocholine <=> H(+) + sn-glycerol 3-phosphate(2-) + choline | intracellular | 3.1.4.2, 3.1.4.46 | YPD8_3340 or YPD8_3374 | -
MNXR2438_i: sn-Glycerol-3-phosphate:NAD+ 2-oxidoreductase | H(+) + NADH(2-) + glycerone phosphate <=> sn-glycerol 3-phosphate(2-) + NAD(+) | intracellular | 1.1.1.261, 1.1.1.8, 1.1.1.94 | YPD8_0065 | -
MNXR2439_i: sn-Glycerol-3-phosphate:NADP+ 2-oxidoreductase | H(+) + NADPH + glycerone phosphate <=> NADP(+) + sn-glycerol 3-phosphate(2-) | intracellular | 1.1.1.261, 1.1.1.94 | YPD8_0065 | -
MNXR55514_i: sn-Glycerol-3-phosphate:(acceptor) 2-oxidoreductase | H(+) + sn-glycerol 3-phosphate(2-) + FAD <=> H(+) + FADH2 + glycerone phosphate | intracellular | 1.1.5.3, 1.1.99.5 | YPD8_3371 or YPD8_3372 or YPD8_3373 or YPD8_3467 | -
MNXR56093_i: Phosphatidylglycerophosphate phosphohydrolase | H2O + 3-(3-sn-phosphatidyl)-sn-glycerol 1-phosphate <=> sn-glycerol 3-phosphate(2-) + phosphate | intracellular | 3.1.3.27 | YPD8_1344 or YPD8_2777 | -
MNXR1099_i: CDP-diacylglycerol:sn-glycerol-3-phosphate 3-phosphatidyltransferase | H(+) + CMP + 3-(3-sn-phosphatidyl)-sn-glycerol 1-phosphate <=> a CDP-diacylglycerol + sn-glycerol 3-phosphate(2-) | intracellular | 2.7.8.5 | YPD8_1896 | -
MNXR6664_i: CDP-diacylglycerol phosphatidylhydrolase | H2O + a CDP-diacylglycerol <=> 2 H(+) + a 1,2-diacylglycerol-3-phosphate + CMP | intracellular | 3.6.1.26 | YPD8_3513 | -
MNXR1417_i: ATP:1,2-diacylglycerol 3-phosphotransferase | H(+) + a 1,2-diacylglycerol-3-phosphate + ADP <=> ATP + 1,2-diacyl-sn-glycerol | intracellular | 2.7.1.107 | YPD8_0276 | -
MNXR4097_i: 1,2-diacyl-sn-glycerol 3-phosphate phosphohydrolase | 1,2-diacyl-sn-glycerol + phosphate <=> a 1,2-diacylglycerol-3-phosphate + H2O | intracellular | 3.1.3.4, 3.1.3.81 | YPD8_0276 | -
MNXR61271_i: CTP:1,2-diacyl-sn-glycerol 3-phosphotransferase | H(+) + a 1,2-diacylglycerol-3-phosphate + CDP <=> 1,2-diacyl-sn-glycerol + CTP(3-) | intracellular | 2.7.1.174 | YPD8_0276 | -
MNXR59314_i: CDP-diacylglycerol:phosphatidylglycerol 3-phosphatidyltransferase | H(+) + CMP + a cardiolipin <=> a CDP-diacylglycerol + sn-glycerol 3-phosphate(2-) | intracellular | 2.7.8.-, 2.7.8.5 | YPD8_1624 | -
MNXR56282_i: R07390 | alditol + a cardiolipin <=> 2 sn-glycerol 3-phosphate(2-) | intracellular | 2.7.8.- | YPD8_1624 | -
MNXR56304_i: Phsophatidyl-L-serine carboxy-lyase | H(+) + 3-sn-phosphatidyl-L-serine <=> CO(2) + sn-glycero-3-phosphoethanolamine zwitterion | intracellular | 4.1.1.65 | YPD8_0317 | -
MNXR59726_i: 2-Acyl-sn-glycero-3-phosphoethanolamine O-acyltransferase | 2-acyl-sn-glycero-3-phosphoethanolamine + acyl-[acyl-carrier protein] <=> sn-glycero-3-phosphoethanolamine zwitterion + holo-[acyl-carrier protein] | intracellular | 2.3.1.40 | YPD8_0870 | -